Vo2023 - M. maripaludis S2 constraint-based metabolic model (zoey-rw/soil_microbe_GEMs): genome-scale metabolic model of an organism or community that the file does not name
File iMR557.xml in the GitHub repository zoey-rw/soil_microbe_GEMs.
Genome-scale metabolic model of Methanococcus maripaludis S2, including the updated biosynthetic pathways for NAD and thiamine and the salvage pathway for 5'-deoxyadenosine.

The model has 716 reactions, 726 metabolites and 555 genes. Metabolites by compartment: unknownCompartment1 672, unknownCompartment2 54.

Subsystems (reactions, genes):
- Exchange: 58, 0
- Reactions with no subsystem: 47, 34
- Transport: 46, 71
- Coenzyme B12 Biosynthesis: 30, 20
- Glycerolipid and Glycerophospholipid Metabolism (Bacteria): 30, 5
- Protein Degradation: 19, 2
- Coenzyme B Biosynthesis: 17, 4
- Tetrahydromethanopterin Biosynthesis: 16, 7
- Methanogenesis: 14, 100
- Riboflavin, FMN, and FAD Metabolism: 13, 6
- De Novo Purine Biosynthesis: 13, 14
- Amino Acid Biosynthesis: 13, 10
- Fatty Acid Biosynthesis: 13, 1
- NAD/NADP Cofactor Biosynthesis: 12, 7
- Glycolysis and Gluconeogenesis: 11, 9
- Archaellin Synthesis: 11, 12
- Methionine Biosynthesis: 10, 7
- Histidine Biosynthesis: 10, 12
- Teichoic and Lipoteichoic Acids Biosynthesis: 10, 1
- Unsaturated Fatty Acid Biosynthesis; Biotin Biosynthesis: 10, 1
- Thiamin Biosynthesis: 10, 6
- Arginine Biosynthesis: 9, 8
- Chorismate Synthesis: 9, 8
- Purine Conversions: 9, 6
- Coenzyme A Biosynthesis: 9, 7
- Archaeal Lipids: 9, 6
- Pyrimidine Conversions: 9, 7
- Coenzyme F420 Biosynthesis: 9, 7
- Branched Chain Amino Acid Biosynthesis: 8, 6
- Heme and Siroheme Biosynthesis: 8, 9
- Tryptophan Synthesis: 8, 7
- Purine Conversions; Pyrimidine Conversions: 8, 1
- De Novo Pyrimidine Synthesis: 7, 11
- Lysine Biosynthesis DAP Pathway: 7, 6
- Menaquinone and Phylloquinone Biosynthesis: 7, 0
- Methanofuran Biosynthesis: 7, 6
- Peptidoglycan Biosynthesis: 6, 4
- Folate Biosynthesis: 6, 3
- Folate biosynthesis: 6, 8
- Coenzyme M Biosynthesis: 5, 5
- Coenzyme A Biosynthesis; Branched Chain Amino Acid Biosynthesis: 5, 2
- Isoprenoid Biosynthesis; Archaeal Lipids: 5, 5
- Coenzyme F430 Biosynthesis: 5, 0
- Glutamine/Glutamate/Aspartate/Asparagine Biosynthesis: 4, 5
- Pentose Phosphate Pathway: 4, 4
- Ribonucleotide Reduction: 4, 1
- Methionine Salvage: 4, 4
- Biotin Biosynthesis: 4, 4
- TCA Cycle: 4, 9
- Polyprenyl Diphosphate Biosynthesis: 4, 1
- Protein Acetylation and Deacetylation in Bacteria: 3, 1
- Sialic Acid Metabolism: 3, 3
- Ubiquionine Biosynthesis: 3, 2
- Methylglyoxal Metabolism: 3, 0
- Selenocysteine metabolism: 3, 2
- 5-Deoxyribose Degradation: 3, 4
- Polyamine Metabolism: 2, 2
- Threonine and Homoserine Biosynthesis: 2, 1
- N-Linked Glycosylation in Bacteria: 2, 1
- Valine, Leucine, and Isoleucine Biosynthesis: 2, 4
- Phenylalanine and Tyrosine Branches from Chorismate: 2, 3
- Branched Chain Amino Acid Degradation Regulons: 2, 2
- Pyruvate Metabolism II: Acetyl-CoA, Acetogenesis from Pyruvate: 2, 2
- dTDP-Rhamnose Synthesis: 2, 2
- KDO2-Lipid A Biosynthesis: 2, 2
- Glutathione Biosynthesis: 2, 2
- Glycolysis: 2, 1
- Glycolate, Glyoxylate Interconversions: 2, 0
- Purine conversions: 2, 1
- Protocatechuate branch of beta-ketoadipate pathway: 1, 2
- Glyoxylate Bypass: 1, 1
- Lysine Degradation: 1, 1
- Serine Biosynthesis: 1, 2
- Selenocysteine Metabolism: 1, 1
- Creatine and Creatinine Degradation: 1, 1
- Ribosome LSU (Bacteria): 1, 15
- Acetoin, Butanediol Metabolism: 1, 1
- Formaldehyde Assimilation: Ribulose Monophosphate Pathway: 1, 1
- DNA-Replication: 1, 7
- Alanine Biosynthesis: 1, 1
- Folate Biosynthesis; Pentose Phosphate Pathway: 1, 1
- Pyridoxin(Vitamin B6) Biosynthesis: 1, 2
- tRNA Modification (Bacteria); rRNA Modification (Bacteria): 1, 1
- Glycine Reductase, Sarcosine Reductase, and Betaine Reductase: 1, 2
- Branched Chain Amino Acid Biosynthesis; Acetoin, Butanediol Metabolism: 1, 2
- tRNA Modification (Bacteria): 1, 2
- Nitrogen Fixation: 1, 6
- Methionine Degradation: 1, 2
- Pyruvate Alanine Serine Interconversions: 1, 1
- Sphingolipid Biosynthesis; Biotin Biosynthesis: 1, 1
- Pentose Phosphate Pathway; De Novo Purine Biosynthesis: 1, 1
- Pyruvate:Ferredoxin Oxidoreductase: 1, 6
- Sucrose Metabolism; Teichuronic Acid Biosynthesis: 1, 1
- tRNA Aminoacylation; Heme and Siroheme Biosynthesis: 1, 1
- cAMP Signaling in Bacteria; Purine Conversions: 1, 1
- Folate Biosynthesis; Tryptophan Synthesis: 1, 1
- L-Fucose Utilization: 1, 1
- HMG CoA Synthesis: 1, 1
- Histidine Biosynthesis; Purine Conversions: 1, 1
- cAMP Signaling in Bacteria: 1, 2
- Methionine Biosynthesis/Degradation: 1, 1
- Lysine Biosynthesis DAP Pathway; Threonine and Homoserine Biosynthesis: 1, 1
- Branched Chain Amino Acid Synthesis; Acetoin, Butanediol Metabolism: 1, 2
- Peptidoglycan Biosynthesis; Amino Acid Biosynthesis: 1, 1
- Glycolysis and Gluconeogenesis; Theronine and Homoserine Biosynthesis: 1, 3
- Glycogen Metabolism: 1, 1
- Thioredoxin-disulfide Reductase; Pyrimidine Conversions: 1, 1
- Sucrose Metabolism: 1, 1
- Peptide Methionine Sufoxide Reductase: 1, 1
- Lysine Biosynthesis; Threonine and Homoserine Biosynthesis: 1, 1
- Glycine and Serine Utilization: 1, 1
- Isoprenoid Biosynthesis: 1, 1
- Mannose Metabolism: 1, 2
- Succinate Dehydrogenase: 1, 2
- Coenzyme B12 Synthesis: 1, 1
- Glycine and Serine Utilization; Serine Biosynthesis: 1, 2
- HPr Catabolite Repression System: 1, 1
- Polyamine Metabnolism; Arginine and Ornithine Degradation: 1, 1
- Non-Growth Associated Maintenance: 1, 0
- Hydroxyaromatic Decarboxylase Family: 1, 2
- Glycine and Serine Utilization; Serine Biosynthesis; Pyridoxin Biosynthesis: 1, 1
- Glutathione: Biosynthesis and gamma-Glutamyl Cycle: 1, 0
- Chorismate Synthesis; Phenylalanine Synthesis: 1, 0
- CO2 Uptake, Carboxysome: 1, 2
- LOS Core Oligosaccharide Biosynthesis: 1, 3
- Threonine Degradation; Glycine Biosynthesis: 1, 0
- Inorganic Sulfur Assimilation: 1, 0
- Glycine and Serine Utilization; Threonine Degradation; Glycine Biosynthesis: 1, 1
- Polyamine Metabolism; Arginine and Ornithine Degradation: 1, 0
- Glutathione: Redox Cycle: 1, 1
- LOS core oligosaccharide biosynthesis: 1, 1
- Triacylglycerol Metabolism: 1, 1
- Coenzyme B12 Biosynthesis; Heme and Siroheme Biosynthesis: 1, 1
- Threonine Degradation; Arginine and Ornithine Degradation: 1, 0
- Pyruvate Metabolism I: Anaplerotic Reactions, PEP: 1, 2
- Formate Hydrogenase: 1, 1
- Arginine and Ornithine Degradation: 1, 1
- Sulfur Assimilation: 1, 1
- Serine-Glyoxylate Cycle: 1, 0

Biomass reaction GramNegativeBiomass auto biomass: 0.246697 L-Arginine [unknownCompartment1] + 0.00309647 CoA [unknownCompartment1] + 0.127801 L-Methionine [unknownCompartment1] + 168.416 H2O [unknownCompartment1] + 0.427934 L-Alanine [unknownCompartment1] + 0.211073 L-Threonine [unknownCompartment1] + 0.00309647 NADP [unknownCompartment1] + 0.00309647 Mg [unknownCompartment1] + 0.00309647 NAD [unknownCompartment1] + 0.00309647 Riboflavin [unknownCompartment1] + 168.416 ATP [unknownCompartment1] + 0.200831 L-Aspartate [unknownCompartment1] + 0.50987 Glycine [unknownCompartment1] + 0.285438 L-Lysine [unknownCompartment1] + 0.179456 L-Serine [unknownCompartment1] + 0.00309647 Siroheme [unknownCompartment1] + 0.00309647 Fe2+ [unknownCompartment1] + 0.0841036 CTP [unknownCompartment1] + 0.135407 GTP [unknownCompartment1] + 0.00309647 Putrescine [unknownCompartment1] + 0.00309647 Spermidine [unknownCompartment1] + 0.219088 L-Glutamate [unknownCompartment1] + 0.219088 L-Glutamine [unknownCompartment1] + 0.0214393 dATP [unknownCompartment1] + 0.0761465 L-Cysteine [unknownCompartment1] + 0.0214393 TTP [unknownCompartment1] + 0.375389 L-Leucine [unknownCompartment1] + 0.00309647 K+ [unknownCompartment1] + 0.00309647 S-Adenosyl-L-methionine [unknownCompartment1] + Protein biosynthesis [unknownCompartment1] + 0.0908319 UTP [unknownCompartment1] + 0.120677 L-Tyrosine [unknownCompartment1] + DNA replication [unknownCompartment1] + 0.00309647 Co2+ [unknownCompartment1] + 0.200831 L-Asparagine [unknownCompartment1] + 0.0030965 H4MPT [unknownCompartment1] + 0.0030965 CoM [unknownCompartment1] + 0.00309647 FAD [unknownCompartment1] + 0.0472019 L-Tryptophan [unknownCompartment1] + 0.0106076 dCTP [unknownCompartment1] + 0.00309647 Pyridoxal phosphate [unknownCompartment1] + 0.184355 L-Proline [unknownCompartment1] + 0.00309647 TPP [unknownCompartment1] + 0.0030965 HTP [unknownCompartment1] + 0.0030965 Methanofuran [unknownCompartment1] + RNA transcription [unknownCompartment1] + 0.0030965 Coenzyme F420 [unknownCompartment1] + 0.241799 L-Isoleucine [unknownCompartment1] + 0.154519 L-Phenylalanine [unknownCompartment1] + 0.0106076 dGTP [unknownCompartment1] + 0.0792636 L-Histidine [unknownCompartment1] + 0.00309647 Cl- [unknownCompartment1] + 0.352233 L-Valine [unknownCompartment1] + 0.00309647 fe3 [unknownCompartment1] + 0.00309647 GSH [unknownCompartment1] + 0.00309647 Ca2+ [unknownCompartment1] + 0.00309647 Calomide [unknownCompartment1] + 0.00309647 ACP [unknownCompartment1] + 0.0030965 Factor F430 [unknownCompartment1] + 0.0030965 Coenzyme_F420-3[c0] [unknownCompartment1] + 0.0030965 Molybdenum [unknownCompartment1] + 0.0030965 Archaellin[e0] [unknownCompartment2] + 0.0030965 Selenoprotein [unknownCompartment1] + 0.0030965 Saturated_CDP-archaeol[c0] [unknownCompartment1] + 0.0030965 Saturated_Archaetidylserine[c0] [unknownCompartment1] => 168.416 H+ [unknownCompartment1] + 168.416 Phosphate [unknownCompartment1] + 168.416 ADP [unknownCompartment1] + 0.484612 PPi [unknownCompartment1] + 0.00309647 Dimethylbenzimidazole [unknownCompartment1] + 0.00309647 apo-ACP [unknownCompartment1] + Biomass [unknownCompartment1] + 0.00309647 Cobinamide [unknownCompartment1]